Lysine biosynthesis in Trichodesmium erythraeum (strain IMS101)
Subsystem of Path2Models BMID000000141235, a genome-scale metabolic model of Trichodesmium erythraeum (strain IMS101). It holds 15 reactions and 23 genes.
The model assigns no subsystems; reactions are grouped by the KEGG pathway of their KEGG reaction, so a group may be only a fragment of its pathway. Arrows are two-way because the pipeline did not curate directions.

1. ATP:L-aspartate 4-phosphotransferase, EC 2.7.2.4
   ATP + L-aspartate(1-) <-> 4-phosphonato-L-aspartic acid(2-) + ADP  (intracellular)
   Genes: Tery_0087 or MetaCyc_GJDR_87_MONOMER
   KEGG R00480

2. L-Aspartate-4-semialdehyde:NADP+ oxidoreductase (phosphorylating), EC 1.2.1.11
   H(+) + 4-phosphonato-L-aspartic acid(2-) + NADPH <-> L-aspartate 4-semialdehyde + NADP(+) + phosphate  (intracellular)
   Genes: Tery_0587 or MetaCyc_GJDR_593_MONOMER
   KEGG R02291

3. L-Homoserine:NAD+ oxidoreductase, EC 1.1.1.3
   H(+) + NADH(2-) + L-aspartate 4-semialdehyde <-> L-homoserine zwitterion + NAD(+)  (intracellular)
   Genes: Tery_4567
   KEGG R01773

4. L-homoserine:NADP+ oxidoreductase, EC 1.1.1.3
   H(+) + L-aspartate 4-semialdehyde + NADPH <-> L-homoserine zwitterion + NADP(+)  (intracellular)
   Genes: Tery_4567 or MetaCyc_GJDR_4614_MONOMER
   KEGG R01775

5. 2,3,4,5-Tetrahydrodipicolinate:NADP+ oxidoreductase, EC 1.3.1.26
   H(+) + NADPH + (S)-2,3-dihydrodipicolinate <-> (S)-2,3,4,5-tetrahydrodipicolinate(2-) + NADP(+)  (intracellular)
   Genes: Tery_3623
   KEGG R04199

6. LL-2,6-diaminoheptanedioate:2-oxoglutarate aminotransferase, EC 2.6.1.83
   H(+) + H2O + (S)-2,3,4,5-tetrahydrodipicolinate(2-) + L-glutamate <-> 2-oxoglutarate + (2S,6S)-2,6-diaminopimelic acid dizwitterion  (intracellular)
   Genes: Tery_0487 or Tery_3293 or MetaCyc_GJDR_492_MONOMER or MetaCyc_GJDR_3324_MONOMER
   KEGG R07613

7. LL-2,6-Diaminoheptanedioate 2-epimerase, EC 5.1.1.7
   (2S,6S)-2,6-diaminopimelic acid dizwitterion <-> meso-2,6-diaminopimelic acid dizwitterion  (intracellular)
   Genes: Tery_1173 or MetaCyc_GJDR_1180_MONOMER
   KEGG R02735

8. meso-2,6-diaminoheptanedioate carboxy-lyase (L-lysine-forming), EC 4.1.1.20
   H(+) + meso-2,6-diaminopimelic acid dizwitterion <-> CO(2) + L-lysinium(1+)  (intracellular)
   Genes: Tery_2435 or MetaCyc_GJDR_2457_MONOMER
   KEGG R00451

9. UDP-N-acetylmuramoyl-L-alanyl-D-glutamate:(L)-meso-2,6-diaminoheptanedioate gamma-ligase (ADP-forming), EC 6.3.2.13
   H(+) + UDP-N-acetylmuramoyl-L-alanyl-D-gamma-glutamyl-meso-2,6-diaminoheptanedioate(4-) + ADP + phosphate <-> ATP + meso-2,6-diaminopimelic acid dizwitterion + UDP-N-acetylmuramoyl-L-alanyl-D-glutamate(4-)  (intracellular)
   Genes: Tery_4151 or MetaCyc_GJDR_4195_MONOMER
   KEGG R02788

10. N-Succinyl-L-2,6-diaminoheptanedioate:2-oxoglutarate amino-transferase, EC 2.6.1.17
   L-2-succinylamino-6-oxoheptanedioate(3-) + L-glutamate <-> N-(3-carboxylatopropionyl)-LL-2,6-diaminopimelate(2-) + 2-oxoglutarate  (intracellular)
   Genes: MetaCyc_GJDR_951_MONOMER
   KEGG R04475

11. 2,3,4,5-Tetrahydrodipicolinate:NAD+ oxidoreductase, EC 1.3.1.26
   H(+) + NADH(2-) + (S)-2,3-dihydrodipicolinate <-> (S)-2,3,4,5-tetrahydrodipicolinate(2-) + NAD(+)  (intracellular)
   Genes: Tery_3623
   KEGG R04198

12. R04336, EC 3.5.99.-
   H(+) + H2O + (S)-2,3,4,5-tetrahydrodipicolinate(2-) <-> (S)-2-amino-6-oxopimelate  (intracellular)
   KEGG R04336

13. L-aspartate-4-semialdehyde hydro-lyase [adding pyruvate and cyclizing; (2S,4S)-4-hydroxy-2,3,4,5-tetrahydrodipicolinate-forming], EC 4.3.3.-, 4.3.3.7
   pyruvate + L-aspartate 4-semialdehyde <-> H(+) + H2O + (4S)-4-hydroxy-2,3,4,5-tetrahydro-(2S)-dipicolinate  (intracellular)
   Genes: Tery_0588 or MetaCyc_GJDR_594_MONOMER
   KEGG R10147

14. UDP-N-acetylmuramoyl-L-alanyl-D-glutamyl-meso-2,6-diaminoheptanedioate:D-alanyl-D-alanine ligase(ADP-forming), EC 6.3.2.10, 6.3.2.15
   H(+) + UDP-N-acetylmuramoyl-L-alanyl-D-glutamyl-6-carboxy-L-lysyl-D-alanyl-D-alanine + ADP + phosphate <-> UDP-N-acetylmuramoyl-L-alanyl-D-gamma-glutamyl-meso-2,6-diaminoheptanedioate(4-) + ATP + D-alanyl-D-alanine  (intracellular)
   Genes: Tery_0495 or MetaCyc_GJDR_500_MONOMER
   KEGG R04617

15. Homoisocitrate hydro-lyase, EC 4.2.1.114, 4.2.1.36
   H2O + but-1-ene-1,2,4-tricarboxylate <-> (1R,2S)-homoisocitrate  (intracellular)
   Genes: MetaCyc_GJDR_2753_MONOMER
   KEGG R04371

Genes: Tery_0087, MetaCyc_GJDR_87_MONOMER, Tery_0587, MetaCyc_GJDR_593_MONOMER, Tery_4567, MetaCyc_GJDR_4614_MONOMER, Tery_0487, Tery_3293, MetaCyc_GJDR_492_MONOMER, MetaCyc_GJDR_3324_MONOMER, Tery_0495, MetaCyc_GJDR_500_MONOMER, Tery_0588, MetaCyc_GJDR_594_MONOMER, Tery_3623, Tery_1173, MetaCyc_GJDR_1180_MONOMER, Tery_2435, MetaCyc_GJDR_2457_MONOMER, Tery_4151, MetaCyc_GJDR_4195_MONOMER, MetaCyc_GJDR_951_MONOMER, MetaCyc_GJDR_2753_MONOMER